Lysine metabolism in Staphylococcus aureus subsp aureus Mu50 omega
Subsystem of AGORA2 Staphylococcus aureus subsp aureus Mu50 omega, a genome-scale metabolic model of Staphylococcus aureus subsp aureus Mu50 omega, version 2.01. It holds 8 reactions and 8 genes.

1. 4-hydroxy-tetrahydrodipicolinate synthase
   L-Aspartate 4-semialdehyde + Pyruvate <=> 4-hydroxy-tetrahydrodipicolinate + H2O + H+  (cytosol)
   Genes: 585891.3.1431.peg

2. 4-hydroxy-tetrahydrodipicolinate reductase
   4-hydroxy-tetrahydrodipicolinate + H+ + NADH <=> H2O + NAD+ + 2,3,4,5-Tetrahydrodipicolinate  (cytosol)
   Genes: 585891.3.1432.peg

3. L,L-diaminopimelate aminotransferase (irreversible)
   L-glutamate + H2O + H+ + 2,3,4,5-Tetrahydrodipicolinate => LL-2,6-Diaminoheptanedioate + 2-Oxoglutarate  (cytosol)
   Genes: 585891.3.1433.peg

4. diaminopimelate epimerase, EC 5.1.1.7
   LL-2,6-Diaminoheptanedioate <=> meso-2,6-Diaminoheptanedioate  (cytosol)
   Genes: C59_RS07510
   MetaNetX MNXR1432

5. diaminopimelate decarboxylase, EC 4.1.1.20
   meso-2,6-Diaminoheptanedioate + H+ => CO2 + L-lysine  (cytosol)
   Genes: 585891.3.1733_21.peg
   MetaNetX MNXR1430

6. lysine decarboxylase, EC 4.1.1.18
   H+ + L-lysine => 1,5-Diaminopentane + CO2  (cytosol)
   Genes: C59_RS02530
   MetaNetX MNXR3346

7. Acetyl-L,L-diaminopimelate aminotransferase, EC 2.6.1.-
   2-Oxoglutarate + N6-Acetyl-LL-2,6-diaminoheptanedioate <=> N Acetyl L 2 amino 6 oxopimelate + L-glutamate  (cytosol)
   Genes: 585891.3.1434.peg
   MetaNetX MNXR36038

8. N-acetyl-L,L-diaminopimelate deacetylase irreversible
   H2O + N6-Acetyl-LL-2,6-diaminoheptanedioate => LL-2,6-Diaminoheptanedioate + Acetate  (cytosol)
   Genes: 585891.3.1435_18.peg

Genes: 585891.3.1433.peg, 585891.3.1432.peg, 585891.3.1431.peg, 585891.3.1434.peg, 585891.3.1435_18.peg, 585891.3.1733_21.peg, C59_RS07510, C59_RS02530